Membrane Lipid Metabolism in an organism or community that the file does not name
Subsystem of SRR9205683.asm1 (Gibbons-Lab/2021_microbiome_course_data), a genome-scale metabolic model of an organism or community that the file does not name. It holds 37 reactions and 12 genes.
The model file names no subsystems; reactions are grouped by the subsystem or pathway that their identifiers have in BiGG, VMH, KEGG or MetaCyc, so a group may be only a fragment of its pathway.

1. Acyl-CoA dehydrogenase (hexanoyl-CoA), EC 1.3.99.3
   Flavin adenine dinucleotide oxidized + Hexanoyl-CoA (n-C6:0CoA) ⇌ Flavin adenine dinucleotide reduced + Trans-Hex-2-enoyl-CoA  (cytosol)
   Genes: k141_90_149
   MetaNetX MNXR95303

2. 3-hydroxyacyl-CoA dehydratase (3-hydroxyhexanoyl-CoA), EC 4.2.1.17, 4.2.1.74
   (S)-3-Hydroxyhexanoyl-CoA ⇌ H2O + Trans-Hex-2-enoyl-CoA  (cytosol)
   Genes: k141_29_170
   Rhea 30547, 30548; KEGG R04749; MetaNetX MNXR97886

3. Acyl-CoA dehydrogenase (octanoyl-CoA), EC 1.3.3.6, 1.3.8.7, 1.3.8.8, 1.3.99.-, 1.3.99.3
   Flavin adenine dinucleotide oxidized + Octanoyl-CoA (n-C8:0CoA) ⇌ Flavin adenine dinucleotide reduced + Trans-Oct-2-enoyl-CoA  (cytosol)
   Genes: k141_90_149
   Rhea 30943, 30944; KEGG R03777; MetaNetX MNXR95304

4. 3-hydroxyacyl-CoA dehydratase (3-hydroxyoctanoyl-CoA), EC 4.2.1.17, 4.2.1.74
   (S)-3-Hydroxyoctanoyl-CoA ⇌ H2O + Trans-Oct-2-enoyl-CoA  (cytosol)
   Genes: k141_29_170
   Rhea 31199, 31200; KEGG R04746; MetaNetX MNXR97888

5. Acyl-CoA dehydrogenase (decanoyl-CoA), EC 1.3.99.3
   Decanoyl-CoA (n-C10:0CoA) + Flavin adenine dinucleotide oxidized ⇌ Trans-Dec-2-enoyl-CoA + Flavin adenine dinucleotide reduced  (cytosol)
   Genes: k141_90_149
   MetaNetX MNXR95298

6. 3-hydroxyacyl-CoA dehydratase (3-hydroxydecanoyl-CoA), EC 4.2.1.17, 4.2.1.74
   (S)-3-Hydroxydecanoyl-CoA ⇌ Trans-Dec-2-enoyl-CoA + H2O  (cytosol)
   Genes: k141_29_170
   Rhea 31191, 31192; KEGG R04744; MetaNetX MNXR97889

7. Acyl-CoA dehydrogenase (dodecanoyl-CoA), EC 1.3.3.6, 1.3.8.7, 1.3.8.8, 1.3.99.-, 1.3.99.3
   Dodecanoyl-CoA (n-C12:0CoA) + Flavin adenine dinucleotide oxidized ⇌ Trans-Dodec-2-enoyl-CoA + Flavin adenine dinucleotide reduced  (cytosol)
   Genes: k141_90_149
   Rhea 31039, 31040; KEGG R03857; MetaNetX MNXR95299

8. 3-hydroxyacyl-CoA dehydratase (3-hydroxydodecanoyl-CoA), EC 4.2.1.17, 4.2.1.74
   (S)-3-Hydroxydodecanoyl-CoA ⇌ Trans-Dodec-2-enoyl-CoA + H2O  (cytosol)
   Genes: k141_29_170
   Rhea 31075, 31076; KEGG R04170; MetaNetX MNXR97890

9. Acyl-CoA dehydrogenase (tetradecanoyl-CoA), EC 1.3.3.6, 1.3.8.7, 1.3.8.8, 1.3.8.9, 1.3.99.-, 1.3.99.3
   Flavin adenine dinucleotide oxidized + Tetradecanoyl-CoA (n-C14:0CoA) ⇌ Flavin adenine dinucleotide reduced + Trans-Tetradec-2-enoyl-CoA  (cytosol)
   Genes: k141_90_149
   Rhea 28358, 28359; KEGG R03990; MetaNetX MNXR95300

10. 3-cis-2-trans-enoyl-CoA isomerase, EC 5.3.3.8
   Tetradecenoyl-CoA (n-C14:1CoA) ⇌ Trans-Tetradec-2-enoyl-CoA  (cytosol)
   Genes: k141_29_170
   MetaNetX MNXR96940

11. 3-hydroxyacyl-CoA dehydratase (3-hydroxytetradecanoyl-CoA), EC 4.2.1.17, 4.2.1.74
   (S)-3-Hydroxytetradecanoyl-CoA ⇌ H2O + Trans-Tetradec-2-enoyl-CoA  (cytosol)
   Genes: k141_29_170
   Rhea 31171, 31172; KEGG R04740; MetaNetX MNXR97891

12. Acyl-CoA dehydrogenase (octadecanoyl-CoA)
   Flavin adenine dinucleotide oxidized + Stearoyl-CoA (n-C18:0CoA) ⇌ Flavin adenine dinucleotide reduced + Trans-Octadec-2-enoyl-CoA  (cytosol)
   Genes: k141_90_149
   Rhea 40843, 40844; MetaNetX MNXR95317

13. 3-cis-2-trans-enoyl-CoA isomerase, EC 5.3.3.8
   Octadecenoyl-CoA (n-C18:1CoA) ⇌ Trans-Octadec-2-enoyl-CoA  (cytosol)
   Genes: k141_29_170
   MetaNetX MNXR96942

14. 3-hydroxyacyl-CoA dehydratase (3-hydroxyoctadecanoyl-CoA), EC 4.2.1.134, 4.2.1.17
   (S)-3-Hydroxyoctadecanoyl-CoA ⇌ H2O + Trans-Octadec-2-enoyl-CoA  (cytosol)
   Genes: k141_29_170
   MetaNetX MNXR97893

15. 3-cis-2-trans-enoyl-CoA isomerase, EC 5.3.3.8
   Hexadecenoyl-CoA (n-C16:1CoA) ⇌ Trans-Hexadec-2-enoyl-CoA  (cytosol)
   Genes: k141_29_170
   MetaNetX MNXR96941

16. Acyl-CoA dehydrogenase (hexadecanoyl-CoA), EC 1.3.3.6, 1.3.8.7, 1.3.8.8, 1.3.8.9, 1.3.99.-, 1.3.99.3
   Flavin adenine dinucleotide oxidized + Palmitoyl-CoA (n-C16:0CoA) ⇌ Flavin adenine dinucleotide reduced + Trans-Hexadec-2-enoyl-CoA  (cytosol)
   Genes: k141_90_149
   Rhea 30747, 30748; KEGG R01279; MetaNetX MNXR95301

17. 3-hydroxyacyl-CoA dehydratase (3-hydroxyhexadecanoyl-CoA), EC 4.2.1.17, 4.2.1.74
   (S)-3-Hydroxyhexadecanoyl-CoA ⇌ H2O + Trans-Hexadec-2-enoyl-CoA  (cytosol)
   Genes: k141_29_170
   Rhea 31163, 31164; KEGG R04738; MetaNetX MNXR97892

18. 3-hydroxyacyl-CoA dehydrogenase (3-oxohexanoyl-CoA), EC 1.1.1.211, 1.1.1.35
   (S)-3-Hydroxyhexanoyl-CoA + Nicotinamide adenine dinucleotide → 3-Oxohexanoyl-CoA + H+ + Nicotinamide adenine dinucleotide - reduced  (cytosol)
   Genes: k141_88_26
   Rhea 31143, 31144; KEGG R04748; MetaNetX MNXR100543

19. Acetyl-CoA C-acyltransferase (butanoyl-CoA) (r), EC 2.3.1.16, 2.3.1.9
   Acetyl-CoA + Butanoyl-CoA ⇌ 3-Oxohexanoyl-CoA + Coenzyme A  (cytosol)
   Rhea 31111, 31112; KEGG R01177; MetaNetX MNXR95196

20. 3-hydroxyacyl-CoA dehydrogenase (3-oxooctanoyl-CoA), EC 1.1.1.211, 1.1.1.35
   (S)-3-Hydroxyoctanoyl-CoA + Nicotinamide adenine dinucleotide → 3-Oxooctanoyl-CoA + H+ + Nicotinamide adenine dinucleotide - reduced  (cytosol)
   Genes: k141_88_26
   Rhea 31195, 31196; KEGG R04745; MetaNetX MNXR100544

21. 3-hydroxyacyl-CoA dehydrogenase (3-oxodecanoyl-CoA), EC 1.1.1.211, 1.1.1.35
   (S)-3-Hydroxydecanoyl-CoA + Nicotinamide adenine dinucleotide → 3-Oxodecanoyl-CoA + H+ + Nicotinamide adenine dinucleotide - reduced  (cytosol)
   Genes: k141_88_26
   Rhea 31187, 31188; KEGG R04743; MetaNetX MNXR100545

22. 3-hydroxyacyl-CoA dehydrogenase (3-oxododecanoyl-CoA), EC 1.1.1.211, 1.1.1.35
   (S)-3-Hydroxydodecanoyl-CoA + Nicotinamide adenine dinucleotide → 3-Oxododecanoyl-CoA + H+ + Nicotinamide adenine dinucleotide - reduced  (cytosol)
   Genes: k141_88_26
   Rhea 31179, 31180; KEGG R04741; MetaNetX MNXR100546

23. 3-hydroxyacyl-CoA dehydrogenase (3-oxotetradecanoyl-CoA), EC 1.1.1.211, 1.1.1.35
   (S)-3-Hydroxytetradecanoyl-CoA + Nicotinamide adenine dinucleotide → 3-Oxotetradecanoyl-CoA + H+ + Nicotinamide adenine dinucleotide - reduced  (cytosol)
   Genes: k141_88_26
   Rhea 31167, 31168; KEGG R04739; MetaNetX MNXR100547

24. 3-hydroxyacyl-CoA dehydrogenase (3-oxooctadecanoyl-CoA), EC 1.1.1.35
   (S)-3-Hydroxyoctadecanoyl-CoA + Nicotinamide adenine dinucleotide → 3-Oxooctadecanoyl-CoA + H+ + Nicotinamide adenine dinucleotide - reduced  (cytosol)
   Genes: k141_29_170
   MetaNetX MNXR100549

25. Acetyl-CoA acyltransferase (hexadecanoyl-CoA), (r)
   3-Oxooctadecanoyl-CoA + Coenzyme A ⇌ Acetyl-CoA + Palmitoyl-CoA (n-C16:0CoA)  (cytosol)
   Rhea 35279, 35280; MetaNetX MNXR95204

26. Acetyl-CoA carboxylase, EC 6.4.1.2
   Acetyl-CoA + ATP + Bicarbonate → ADP + H+ + Malonyl CoA + Phosphate  (cytosol)
   Genes: k141_23_6 or k141_23_8 or k141_74_6 or k141_90_47 or k141_90_49 or (k141_23_6 and k141_23_8) or (k141_23_6 and k141_90_49) or (k141_23_6 and k141_23_8 and k141_90_49)
   Rhea 11308, 11309; KEGG R00742; MetaNetX MNXR95219

27. Malonyl-CoA-ACP transacylase, EC 2.3.1.-, 2.3.1.0, 2.3.1.39, 2.3.1.85, 2.3.1.86
   Acyl carrier protein + Malonyl CoA ⇌ Coenzyme A + Malonyl-[acyl-carrier protein]  (cytosol)
   Genes: k141_16_99 or (k141_16_99 and k141_57_140)
   KEGG R01626; MetaNetX MNXR101421

28. Acetyl-CoA C-acyltransferase (3-oxovaleryl-CoA)
   Acetyl-CoA + Propanoyl-CoA ⇌ 3-Ocopentanoyl-CoA + Coenzyme A  (cytosol)
   MetaNetX MNXR105195

29. 3-hydroxyacyl-CoA dehydrogenase (3-hydroxyacyl-CoA dehydrogenase (3-oxovaleryl-CoA))
   3-Ocopentanoyl-CoA + H+ + Nicotinamide adenine dinucleotide - reduced ⇌ 3-Hydroxypentoyl-CoA + Nicotinamide adenine dinucleotide  (cytosol)
   Genes: k141_88_26
   MetaNetX MNXR100745

30. 3-hydroxyacyl-CoA dehydratase (3-hydroxypentanoyl-CoA)
   3-Hydroxypentoyl-CoA ⇌ H2O + Pent-2-enoyl-CoA  (cytosol)
   Genes: k141_29_170
   MetaNetX MNXR105198

31. Acyl-CoA dehydrogenase (butanoyl-CoA), EC 1.3.3.6, 1.3.8.1, 1.3.8.7, 1.3.99.-, 1.3.99.3
   Butanoyl-CoA + Flavin adenine dinucleotide oxidized → Crotonoyl-CoA + Flavin adenine dinucleotide reduced  (cytosol)
   Genes: k141_90_149
   Rhea 24004, 24005; KEGG R01175; MetaNetX MNXR95302

32. Acyl-CoA dehydrogenase (butanoyl-CoA)
   Crotonoyl-CoA + Flavin adenine dinucleotide reduced → Butanoyl-CoA + Flavin adenine dinucleotide oxidized  (cytosol)
   Genes: k141_90_147 or k141_90_148 or k141_90_149

33. 3-hydroxyacyl-CoA dehydratase (3-hydroxybutanoyl-CoA), EC 4.2.1.150, 4.2.1.17, 4.2.1.55
   (S)-3-Hydroxybutanoyl-CoA ⇌ Crotonoyl-CoA + H2O  (cytosol)
   Genes: k141_29_170
   Rhea 26558, 26559; KEGG R03026; MetaNetX MNXR97883

34. 3-hydroxyacyl-CoA dehydrogenase (acetoacetyl-CoA), EC 1.1.1.35
   Acetoacetyl-CoA + H+ + Nicotinamide adenine dinucleotide - reduced ⇌ (S)-3-Hydroxybutanoyl-CoA + Nicotinamide adenine dinucleotide  (cytosol)
   Genes: k141_88_26
   Rhea 30799, 30800; KEGG R01975; MetaNetX MNXR100541

35. 3-hydroxyacyl-CoA dehydrogenase (acetoacetyl-CoA), EC 1.1.1.35
   (S)-3-Hydroxybutanoyl-CoA + Nicotinamide adenine dinucleotide → Acetoacetyl-CoA + H+ + Nicotinamide adenine dinucleotide - reduced  (cytosol)
   Genes: k141_88_26
   Rhea 30799, 30800; KEGG R01975; MetaNetX MNXR100541

36. 3-hydroxyacyl-CoA dehydrogenase (3-oxohexadecanoyl-CoA), EC 1.1.1.211, 1.1.1.35
   3-Oxohexadecanoyl-CoA + H+ + Nicotinamide adenine dinucleotide - reduced ⇌ (S)-3-Hydroxyhexadecanoyl-CoA + Nicotinamide adenine dinucleotide  (cytosol)
   Rhea 31159, 31160; KEGG R04737; MetaNetX MNXR100548

37. 3-hydroxyacyl-CoA dehydrogenase (3-oxohexadecanoyl-CoA), EC 1.1.1.211, 1.1.1.35
   (S)-3-Hydroxyhexadecanoyl-CoA + Nicotinamide adenine dinucleotide → 3-Oxohexadecanoyl-CoA + H+ + Nicotinamide adenine dinucleotide - reduced  (cytosol)
   Genes: k141_88_26
   Rhea 31159, 31160; KEGG R04737; MetaNetX MNXR100548